Glycerophospholipid metabolism in Faecalitalea cylindroides T2-87
Subsystem of 717960.3 (emmamglass/PATHGENN), a genome-scale metabolic model of Faecalitalea cylindroides T2-87. It holds 9 reactions and 8 genes.
The model file names no subsystems; reactions are grouped by the subsystem or pathway that their identifiers have in BiGG, VMH, KEGG or MetaCyc, so a group may be only a fragment of its pathway.
Identifiers like fro:AALO17_08390 are KEGG genes, often of other species, which seem to stand in for this genome's matching genes.

- 2 Phosphatidylglycerol ⇌ Cardiolipin + Glycerol in the cytosol. cardiolipin synthase (EC 2.7.8.-), encoded by fro:AALO17_08390 or anr:Ana3638_18280 or euc:EC1_14510.
- Glycerophosphoethanolamine + H2O → Aminoethanol + H+ + Glycerol-3-phosphate in the cytosol. Glycerophosphodiester phosphodiesterase (Glycerophosphoethanolamine) (EC 3.1.4.2, 3.1.4.46), encoded by bpro:PMF13cell1_04057.
- Glycerol-3-phosphate + CDP-diacylglycerol ⇌ Phosphatidylglycerophosphate + CMP + H+ in the cytosol. CDPdiacylglycerol:sn-glycerol-3-phosphate 3-phosphatidyltransferase (EC 2.7.8.5), encoded by fro:AALO17_18880.
- NAD + Glycerol-3-phosphate ⇌ NADH + H+ + Glycerone-phosphate in the cytosol. 1.1.1.8-RXN (EC 1.1.1.94), encoded by euc:EC1_02080.
- NADP + Glycerol-3-phosphate ⇌ NADPH + H+ + Glycerone-phosphate in the cytosol. Glycerol-3-Phosphate Dehydrogenase (Nad(P)+)-(Nadp) (EC 1.1.1.94), encoded by euc:EC1_02080.
- Phosphatidylethanolamine + H2O ⇌ H+ + Aminoethanol + 1,2-diacyl-sn-glycerol 3-phosphate in the cytosol. Phosphatidylethanolamine phosphatidohydrolase (EC 3.1.4.4), encoded by hte:Hydth_1805.
- Lecithin + H2O ⇌ H+ + Choline + 1,2-diacyl-sn-glycerol 3-phosphate in the cytosol. Phosphatidylcholine phosphatidohydrolase (EC 3.1.4.4), encoded by hte:Hydth_1805.
- CTP + 1,2-diacyl-sn-glycerol 3-phosphate ⇌ PPi + CDP-diacylglycerol in the cytosol. CTP:phosphatidate cytidyltransferase (EC 2.7.7.41), encoded by euc:EC1_03750.
- Glycerophosphocholine + H2O → Choline + H+ + Glycerol-3-phosphate in the cytosol. Sn-Glycero-3-Phosphocholine Glycerophosphohydrolase (EC 3.1.4.2, 3.1.4.46), encoded by bpro:PMF13cell1_04057.

Genes: fro:AALO17_18880, fro:AALO17_08390, anr:Ana3638_18280, euc:EC1_14510, euc:EC1_02080, bpro:PMF13cell1_04057, hte:Hydth_1805, euc:EC1_03750